Lysine degradation in an organism or community that the file does not name
Subsystem of BPE_RA1 (Devlin-Moyer/macaw), a genome-scale metabolic model of an organism or community that the file does not name. It holds 11 reactions and 18 genes.

1. L-lysine,NADPH:oxygen oxidoreductase (6-hydroxylating), EC 1.14.13.59
   NADPH + Oxygen + L-Lysine + H+ ⇌ H2O + NADP+ + N6-Hydroxy-L-lysine  (system)
   Genes: BP2456

2. Butanoyl-CoA:acetoacetate CoA-transferase, EC 2.8.3.9
   Butanoyl-CoA + Acetoacetate → Butanoic acid + Acetoacetyl-CoA  (system)
   Genes: BP1789

3. 2-Oxoadipate:lipoamde 2-oxidoreductase(decarboxylating and acceptor-succinylating), EC 1.2.4.2
   2-Oxoadipate + Enzyme N6-(lipoyl)lysine ⇌ CO2 + [Dihydrolipoyllysine-residue succinyltransferase] S-glutaryldihydrolipoyllysine  (system)
   Genes: BP1124

4. Glutaryl-CoA:dihydrolipoamide S-succinyltransferase, EC 2.3.1.61
   Glutaryl-CoA + Enzyme N6-(dihydrolipoyl)lysine ⇌ CoA + [Dihydrolipoyllysine-residue succinyltransferase] S-glutaryldihydrolipoyllysine  (system)
   Genes: BP1125

5. L-pipecolate:NADP+ 2-oxidoreductase, EC 1.5.1.1, 1.5.1.21
   NADP+ + L-Pipecolate ⇌ NADPH + H+ + Delta1-Piperideine-2-carboxylate  (system)
   Genes: BP0379 or BP2521

6. 5-Aminopentanoate:2-oxoglutarate aminotransferase, EC 2.6.1.48
   2-Oxoglutarate + 5-Aminopentanoate ⇌ L-Glutamate + 5-Oxopentanoate  (system)
   Genes: BP2298 or BP1977

7. glutarate-semialdehyde:NAD+ oxidoreductase, EC 1.2.1.20
   H2O + NAD+ + 5-Oxopentanoate ⇌ NADH + H+ + Glutarate  (system)
   Genes: BP0465 or BP0757 or BP1976 or BP0207 or BP0360 or BP0919

8. glutaryl-CoA:electron-transfer flavoprotein 2,3-oxidoreductase (decarboxylating), EC 1.3.8.6
   Glutaryl-CoA + Electron-transferring flavoprotein ⇌ CO2 + Crotonoyl-CoA + Reduced electron-transferring flavoprotein  (system)
   Genes: BP1537

9. D-Lysine:2-oxocarboxylate aminotransferase, EC 2.6.1.21
   2-Oxo acid + D-Lysine ⇌ D-Amino acid + 6-Amino-2-oxohexanoate  (system)
   Genes: BP0103 or BP0769

10. 4-Trimethylammoniobutanal:NAD+ 1-oxidoreductase;, EC 1.2.1.3, 1.2.1.47
   H2O + NAD+ + 4-Trimethylammoniobutanal → NADH + H+ + 4-Trimethylammoniobutanoate  (system)
   Genes: BP0465 or BP0207 or BP0919

11. N2-citryl-N6-acetyl-N6-hydroxy-L-lysine:N6-acetyl-N6-hydroxy-L-lysine ligase (AMP-forming), EC 6.3.2.39
   ATP + N6-Acetyl-N6-hydroxy-L-lysine + N2-Citryl-N6-acetyl-N6-hydroxy-L-lysine ⇌ Diphosphate + AMP + Aerobactin  (system)
   Genes: BP2458